One subsystem of SRR9206363.asm1 (Gibbons-Lab/2021_microbiome_course_data), a genome-scale metabolic model of an organism or community that the file does not name: 18 reactions and 19 genes.
The model file names no subsystems; reactions are grouped by the subsystem or pathway that their identifiers have in BiGG, VMH, KEGG or MetaCyc, so a group may be only a fragment of its pathway.

1. Alkaline phosphatase  Dihydroneopterin, EC 3.1.3.1
   2-Amino-4-hydroxy-6-(erythro-1,2,3-trihydroxypropyl)dihydropteridine triphosphate + 3 H2O => Dihydroneopterin + 2 H+ + 3 Phosphate  (cytosol)
   Genes: k141_101_123

2. Folate reductase, EC 1.5.1.3
   Folate + NADPH + H+ => 7,8-Dihydrofolate + NADP+  (cytosol)
   Genes: k141_42_106

3. Formimidoyltransferase cyclodeaminase reversible, EC 4.3.1.4
   5-Formiminotetrahydrofolate + 2 H+ => 5,10-Methenyltetrahydrofolate + Ammonium  (cytosol)
   Genes: k141_35_67

4. Methenyltetrahydrofolate cyclohydrolase, EC 1.5.1.15, 3.5.4.9
   H2O + 5,10-Methenyltetrahydrofolate <=> 10-Formyltetrahydrofolate + H+  (cytosol)
   Genes: k141_105_141 or k141_35_69 or k141_78_345

5. Formyltetrahydrofolate deformylase, EC 3.5.1.10
   10-Formyltetrahydrofolate + H2O => Formate + H+ + 5,6,7,8-Tetrahydrofolate  (cytosol)
   Genes: k141_41_26

6. Formate-tetrahydrofolate ligase, EC 6.3.4.3
   ATP + Formate + 5,6,7,8-Tetrahydrofolate => 10-Formyltetrahydrofolate + ADP + Phosphate  (cytosol)
   Genes: k141_105_141 or k141_78_345

7. Glycine Cleavage System, EC 1.4.4.2, 1.8.1.4, 2.1.2.10
   Glycine + NAD+ + 5,6,7,8-Tetrahydrofolate => CO2 + 5,10-Methylenetetrahydrofolate + NADH + Ammonium  (cytosol)
   Genes: k141_67_80 or (k141_107_272 and k141_49_100 and k141_67_80 and k141_91_97)

8. Methylenetetrahydrofolate dehydrogenase (NADP), EC 1.5.1.5
   5,10-Methylenetetrahydrofolate + NADP+ <=> 5,10-Methenyltetrahydrofolate + NADPH  (cytosol)
   Genes: k141_105_141 or k141_78_345

9. Methenyltetrahydrofolate cyclohydrolase, EC 1.5.1.15, 3.5.4.9
   H2O + 5,10-Methenyltetrahydrofolate => 10-Formyltetrahydrofolate + H+  (cytosol)
   Genes: k141_105_141

10. Tetrahydrofolate aminomethyltransferase, EC 2.1.2.10
   H2O + 5,10-Methenyltetrahydrofolate => 5-Formyltetrahydrofolate + H+  (cytosol)
   Genes: k141_78_346

11. Aminomethyltransferase, EC 2.1.2.10
   5-Formyltetrahydrofolate + H+ => H2O + 5,10-Methenyltetrahydrofolate  (cytosol)
   Genes: k141_49_100

12. 5 formethyltetrahydrofolate cyclo ligase, EC 6.3.3.2
   5-Formyltetrahydrofolate + ATP => ADP + 5,10-Methenyltetrahydrofolate + Phosphate  (cytosol)
   Genes: k141_24_96

13. 5-Formyltetrahydrofolate, EC 2.1.2.5
   5-Formyltetrahydrofolate + L-Glutamate => N-Formyl-L-glutamate + 5,6,7,8-Tetrahydrofolate  (cytosol)
   Genes: k141_35_67

14. Methylenetetrahydrofolate dehydrogenase  NAD, EC 1.5.1.15
   5,10-Methylenetetrahydrofolate + NAD+ => 5,10-Methenyltetrahydrofolate + NADH  (cytosol)
   Genes: k141_105_141 or k141_50_5

15. 5,10-methylenetetrahydrofolate reductase (NADH), EC 1.5.1.20
   2 H+ + 5,10-Methylenetetrahydrofolate + NADH => 5-Methyltetrahydrofolate + NAD+  (cytosol)
   Genes: k141_73_6

16. 5 10 methylenetetrahydrofolatereductase  NADPH, EC 1.5.1.20
   2 H+ + 5,10-Methylenetetrahydrofolate + NADPH => 5-Methyltetrahydrofolate + NADP+  (cytosol)
   Genes: k141_68_61 or k141_73_6

17. 2-amino-4-hydroxy-6-hydroxymethyldihydropteridine diphosphokinase
   2 Amino 4 hydroxy 6 hydroxymethyl 7 8 dihydropteridine + ATP => 2 Amino 4 hydroxy 6 hydroxymethyl 7 8 dihydropteridine diphosphate + AMP + H+  (cytosol)
   Genes: k141_101_179 or k141_102_216 or k141_91_72

18. Dihydropteroate synthase, EC 2.5.1.15
   2 Amino 4 hydroxy 6 hydroxymethyl 7 8 dihydropteridine diphosphate + 4-Aminobenzoate => Dihydropteroate + Diphosphate  (cytosol)
   Genes: k141_101_179

Genes: k141_101_123, k141_101_179, k141_42_106, k141_49_100, k141_35_67, k141_24_96, k141_41_26, k141_105_141, k141_78_345, k141_67_80, k141_107_272, k141_91_97, k141_102_216, k141_91_72, k141_35_69, k141_50_5, k141_73_6, k141_68_61, k141_78_346

Subsystem: Folate Metabolism